One subsystem of HepG2model (SysBioChalmers/EnzymeConstrained_humanModels), a genome-scale metabolic model of Homo sapiens: 56 reactions and 58 genes.

reaction | equation | compartment | EC | gene rule | PMID
HMR_4030 | ADP + CTP <-> ATP + CDP | mitochondria | 2.7.4.6 | NME1-NME2 or NME3 or NME4 or NME7 or NME6 or NME1 or NME2 | -
HMR_4670 | ADP + dCTP <-> ATP + dCDP | cytosol | 2.7.4.6 | NME1-NME2 or NME3 or NME4 or NME7 or NME6 or NME1 or NME2 | -
HMR_4512 | ADP + dCDP <-> ATP + dCMP | cytosol | 2.7.4.14 | CMPK1 | -
HMR_4510 | dCMP + H2O -> deoxycytidine + Pi | cytosol | 3.1.3.5 | NT5C2 or NT5C3A or NT5C or NT5E or NT5C3B or RBAK | -
HMR_4513 | ATP + deoxycytidine -> ADP + dCMP | cytosol | 2.7.1.74 | DCK | -
HMR_4514 | deoxycytidine + H2O -> deoxyuridine + NH3 | cytosol | 3.5.4.14 | CDA | -
HMR_6623 | deoxyuridine + dGTP -> dGDP + dUMP | cytosol | 2.7.1.21 | TK1 | -
HMR_4642 | dUMP + H2O -> deoxyuridine + Pi | cytosol | 3.1.3.- | NT5C | -
HMR_4644 | 5,10-methylene-THF + dUMP <-> dihydrofolate + dTMP | cytosol | 2.1.1.45 | TYMS | -
HMR_4056 | dTMP + H2O -> Pi + thymidine | cytosol | 3.1.3.5, 3.1.3.35 | NT5C2 or NT5C3A or NT5C or NT5E or NT5C3B or RBAK | -
HMR_4485 | 2-deoxy-D-ribose-1-phosphate + thymine <-> Pi + thymidine | cytosol | 2.4.2.1, 2.4.2.4 | TYMP or PNP | -
HMR_4637 | ADP + dTDP <-> ATP + dTMP | cytosol | 2.7.4.12, 2.7.4.9 | DTYMK | -
HMR_4673 | ADP + dUTP <-> ATP + dUDP | cytosol | 2.7.4.6 | NME1-NME2 or NME3 or NME4 or NME7 or NME6 or NME1 or NME2 | -
HMR_4675 | ATP + dUDP -> ADP + dUTP | mitochondria | 2.7.4.6 | NME1-NME2 or NME3 or NME4 or NME7 or NME6 or NME1 or NME2 | -
HMR_4643 | dUTP + H2O -> dUMP + PPi | mitochondria | 3.6.1.23, 3.6.1.19 | ITPA or DUT | -
HMR_6621 | dUTP + H2O + oxidized thioredoxin <-> thioredoxin + UTP | mitochondria | 1.17.4.1 | RRM2B or TXN or RRM1 or RRM2 | -
HMR_6615 | dADP + dTTP <-> dATP + dTDP | mitochondria | 2.7.4.6 | NME1-NME2 or NME3 or NME4 or NME7 or NME6 or NME1 or NME2 | -
HMR_6612 | dADP + dTDP <-> dATP + dTMP | mitochondria | 2.7.4.9 | DTYMK | -
HMR_4484 | dTMP + H2O -> Pi + thymidine | mitochondria | 3.1.3.5, 3.1.3.35 | NT5C2 or NT5C3A or NT5C or NT5E or NT5C3B or RBAK | -
HMR_6616 | dADP + dTTP <-> dATP + dTDP | nucleus | 2.7.4.6 | NME1-NME2 or NME3 or NME4 or NME7 or NME6 or NME1 or NME2 | -
HMR_3931 | H+ + NADPH + oxidized thioredoxin -> NADP+ + thioredoxin | cytosol | 1.8.1.9 | TXNRD2 or TXNRD3 or TXNRD1 | -
HMR_4008 | ADP + UDP <-> ATP + UMP | cytosol | 2.7.4.14, 2.7.4.4 | CMPK1 | -
HMR_3970 | H2O + UMP -> Pi + uridine | cytosol | 3.1.3.5 | NT5C3A | -
HMR_3969 | ITP + uridine -> IDP + UMP | cytosol | 2.7.1.48 | UCK1 or UCK2 | -
HMR_4579 | Pi + uridine <-> ribose-1-phosphate + uracil | cytosol | 2.4.2.3 | UPP1 | -
HMR_4343 | PRPP + uracil -> PPi + UMP | cytosol | 2.4.2.9 | UPRT | -
HMR_5299 | ATP + uridine -> ADP + UMP | cytosol | 2.7.1.48 | UCK1 or UCK2 or UCKL1 | -
HMR_5352 | dUTP + uridine -> dUDP + UMP | cytosol | 2.7.1.48 | UCK1 or UCK2 or UCKL1 | -
HMR_4034 | 2 ATP + glutamine + H+ + H2O + HCO3- -> 2 ADP + carbamoyl-phosphate + glutamate + Pi | cytosol | 6.3.5.5 | CAD | -
HMR_4050 | N-carbamoyl-L-aspartate + Pi <-> aspartate + carbamoyl-phosphate | cytosol | 2.1.3.2 | CAD | -
HMR_4036 | orotidine-5-phosphate -> CO2 + UMP | cytosol | 4.1.1.23 | UMPS | -
HMR_4059 | H2O + UDP -> Pi + UMP | endoplasmic reticulum | 3.6.1.5, 3.6.1.6 | ENTPD2 or ENTPD1 or CANT1 or ENTPD5 or ENTPD4 or ENTPD6 | -
HMR_4060 | H2O + UDP -> Pi + UMP | extracellular | 3.6.1.5, 3.6.1.6 | ENTPD2 or ENTPD1 or CANT1 or ENTPD5 or ENTPD4 or ENTPD6 | -
HMR_4127 | H2O + UDP-glucose -> glucose-1-phosphate + UMP | cytosol | 3.6.1.8, 3.6.1.9, 3.6.1.45 | ENPP3 or NUDT14 or ENPP1 | -
HMR_4177 | CMP + H2O -> cytidine + Pi | cytosol | 3.1.3.5 | NT5C2 or NT5C3A or NT5C or NT5E or NT5C3B or RBAK | -
HMR_4182 | cytidine + GTP -> CMP + GDP | cytosol | 2.7.1.- | FAM20B or FN3KRP or NOL9 or FN3K or FGGY | -
HMR_4580 | cytidine + H2O -> NH3 + uridine | cytosol | 3.5.4.5 | CDA | -
HMR_4676 | cytidine + dUTP -> CMP + dUDP | cytosol | 2.7.1.48 | UCK1 or UCK2 or UCKL1 | -
HMR_4179 | CMP + H2O -> cytidine + Pi | extracellular | 3.1.3.5 | NT5C2 or NT5C3A or NT5C or NT5E or NT5C3B or RBAK | -
HMR_4192 | CTP + H2O -> CDP + Pi | extracellular | 3.6.1.5 | ENTPD1 | -
HMR_4183 | CDP + H2O -> CMP + Pi | extracellular | 3.6.1.5 | ENTPD1 | -
HMR_4210 | PEP + UDP -> pyruvate + UTP | cytosol | 2.7.1.40 | PKM or PKLR | -
HMR_6627 | dTDP + PEP <-> dTTP + pyruvate | cytosol | 2.7.1.40 | PKM or PKLR | -
HMR_6614 | dADP + dTTP <-> dATP + dTDP | cytosol | 2.7.4.6 | NME1-NME2 or NME3 or NME4 or NME7 or NME6 or NME1 or NME2 | -
HMR_4635 | ADP + dTTP <-> ATP + dTDP | cytosol | 2.7.4.6 | NME1-NME2 or NME3 or NME4 or NME7 or NME6 or NME1 or NME2 | -
HMR_4006 | ADP + UTP <-> ATP + UDP | cytosol | 2.7.4.6 | NME1-NME2 or NME3 or NME4 or NME7 or NME6 or NME1 or NME2 | -
HMR_4032 | ATP + NH3 + UTP -> ADP + CTP + Pi | cytosol | 6.3.4.2 | CTPS2 or CTPS1 | -
HMR_4028 | ADP + CTP <-> ATP + CDP | cytosol | 2.7.4.6 | NME1-NME2 or NME3 or NME4 or NME7 or NME6 or NME1 or NME2 | -
HMR_4194 | ATP + glutamine + H2O + UTP -> ADP + CTP + glutamate + Pi | cytosol | 6.3.4.2 | CTPS2 or CTPS1 | -
HMR_4346 | 5,6-Dihydrouracil + H2O -> 3-ureidopropionate | cytosol | 3.5.2.2 | DPYSL2 | -
HMR_4577 | orotidine-5-phosphate + PPi <-> orotate + PRPP | cytosol | 2.4.2.10 | UMPS | -
HMR_4575 | (S)-dihydroorotate [cytosol] + ubiquinone [mitochondria] <-> orotate [cytosol] + ubiquinol [mitochondria] | several | 1.3.5.2, 1.3.1.14 | DHODH | -
HMR_4608 | (S)-dihydroorotate + H2O <-> N-carbamoyl-L-aspartate | cytosol | 3.5.2.3 | CAD | -
HMR_6622 | thioredoxin + UTP -> dUTP + H2O + oxidized thioredoxin | nucleus | 1.17.4.1 | RRM2B or TXN or RRM1 or RRM2 | -
HMR_6624 | deoxyuridine + dGTP -> dGDP + dUMP | mitochondria | 2.7.1.21 | TK2 | -
HMR_8072 | 2-deoxy-D-ribose-1-phosphate + H2O -> deoxyribose + Pi | cytosol | - | - | -

Genes: NME1-NME2, NME3, NME4, NME7, NME6, NME1, NME2, TXNRD2, TXNRD3, TXNRD1, UCK1, UCK2, NT5C3A, CMPK1, CTPS2, CTPS1, CAD, UMPS, NT5C2, NT5C, NT5E, NT5C3B, RBAK, ENTPD2, ENTPD1, CANT1, ENTPD5, ENTPD4, ENTPD6, ENPP3, NUDT14, ENPP1, FAM20B, FN3KRP, NOL9, FN3K, FGGY, PKM, PKLR, UPRT, DPYSL2, TYMP, PNP, DCK, CDA, UPP1, DHODH, DTYMK, ITPA, DUT, TYMS, UCKL1, RRM2B, TXN, RRM1, RRM2, TK1, TK2

Subsystem: Pyrimidine metabolism